SRR9206484.asm1 (Gibbons-Lab/2021_microbiome_course_data): Mannan Metabolism
Organism: an organism or community that the file does not name
3 reactions and 1 gene.
The model file names no subsystems; reactions are grouped by the subsystem or pathway that their identifiers have in BiGG, VMH, KEGG or MetaCyc, so a group may be only a fragment of its pathway.

1. Mannase (MANA3)
   H2O + Mannotetraose => D-Mannose + Mannotriose (beta-1,4)  (cytosol)
   Genes: k141_79_42

2. Mannase (MANA2)
   H2O + Mannotriose (beta-1,4) => D-Mannose + Mannobiose (beta-1,4)  (cytosol)
   Genes: k141_79_42

3. Mannase (MANA1)
   H2O + Mannobiose (beta-1,4) => 2 D-Mannose  (cytosol)
   Genes: k141_79_42